De Novo Triacylglycerol Biosynthesis TG(20:0/18:0/24:1(15Z)) (SMP0018942, PW019817)

Organism: Homo sapiens
Category: Metabolite Pathway / Metabolic

Steps
1. NADH + Dihydroxyacetone phosphate + Hydrogen Ion => NAD + Glycerol 3-phosphate; catalyst: Glycerol-3-phosphate dehydrogenase [NAD(+)], cytoplasmic (GPD1)
2. Eicosanoyl-CoA + Glycerol 3-phosphate => Coenzyme A + LPA(20:0/0:0); catalyst: Glycerol-3-phosphate acyltransferase 1, mitochondrial (GPAM)
3. LPA(20:0/0:0) + Stearoyl-CoA => Coenzyme A + PA(20:0/18:0); catalyst: 1-acyl-sn-glycerol-3-phosphate acyltransferase alpha (AGPAT1)
4. Water + PA(20:0/18:0) => DG(20:0/18:0/0:0) + Phosphate; catalyst: Phosphatidate phosphatase LPIN1 (LPIN1)
5. Nervonoyl-CoA + DG(20:0/18:0/0:0) => Coenzyme A + TG(20:0/18:0/24:1(15Z)); catalyst: Diacylglycerol O-acyltransferase 1 (DGAT1)

Linked pathways
Glycolysis via Dihydroxyacetone phosphate

Proteins
Glycerol-3-phosphate acyltransferase 1, mitochondrial (GPAM, Q9HCL2); Glycerol-3-phosphate dehydrogenase [NAD(+)], cytoplasmic (GPD1, P21695); 1-acyl-sn-glycerol-3-phosphate acyltransferase alpha (AGPAT1, Q99943); Diacylglycerol O-acyltransferase 1 (DGAT1, O75907); Phosphatidate phosphatase LPIN1 (LPIN1, Q14693)

Metabolites
Coenzyme A; DG(20:0/18:0/0:0); Dihydroxyacetone phosphate; Eicosanoyl-CoA; Glycerol 3-phosphate; Hydrogen Ion; LPA(20:0/0:0); NAD; NADH; Nervonoyl-CoA; PA(20:0/18:0); Phosphate; Stearoyl-CoA; TG(20:0/18:0/24:1(15Z)); Water

Description
A triglyceride (TG, triacylglycerol, TAG, or triacylglyceride) is an ester derived from glycerol and three fatty acids. Triglycerides are the main constituents of body fat in humans and other animals, as well as vegetable fat. They are also present in the blood to enable the bidirectional transference of adipose fat and blood glucose from the liver, and are a major component of human skin oils. (Wikipedia) De novo biosynthesis of triglycerides is also known as the phosphatidic acid pathway, and it is mainly associated with the liver and adipose tissue. All membrane-localized enzymes are coloured dark green in the image. First, dihydroxyacetone phosphate (or glycerone phosphate) from glycolysis is used by the cytosolic enzyme glycerol-3-phosphate dehydrogenase [NAD(+)] to synthesize sn-glycerol 3-phosphate. Second, the mitochondrial outer membrane enzyme glycerol-3-phosphate acyltransferase esterifies an acyl-group to the sn-1 position of sn-glycerol 3-phosphate to form 1-acyl-sn-glycerol 3-phosphate (lysophosphatidic acid or LPA). The next three steps are localized to the endoplasmic reticulum membrane. The enzyme 1-acyl-sn-glycerol-3-phosphate acyltransferase converts LPA into phosphatidic acid (1,2-diacyl-sn-glycerol 3-phosphate) by esterifying an acyl-group to the sn-2 position of the glycerol backbone. Next, magnesium-dependent phosphatidate phosphatase catalyzes the conversion of phosphatidic acid into diacylglycerol. Last, the enzyme diacylglycerol O-acyltransferase synthesizes triacylglycerol from diacylglycerol and a fatty acyl-CoA.

References
PMID 18238778, PMID 21873652, PMID 16214399, PMID 8944226, PMID 24549054, PMID 7772607, PMID 14702039, PMID 17974005